EMBL GEMs Dolosigranulum pigrum ATCC 51524: Pyruvate metabolism
Organism: Dolosigranulum pigrum ATCC 51524
4 reactions and 4 genes.
The model file names no subsystems; reactions are grouped by the subsystem or pathway that their identifiers have in BiGG, VMH, KEGG or MetaCyc, so a group may be only a fragment of its pathway.

1. Acetaldehyde dehydrogenase (acetylating) (ACALD), EC 1.2.1.10
   Acetaldehyde + Coenzyme A + Nicotinamide adenine dinucleotide ⇌ Acetyl-CoA + H+ + Nicotinamide adenine dinucleotide - reduced  (cytosol)
   Genes: WP_004636964.1

2. Phosphotransacetylase (PTAr), EC 2.3.1.8
   Acetyl-CoA + Phosphate ⇌ Acetyl phosphate + Coenzyme A  (cytosol)
   Genes: pta [WP_004637018_1]

3. Acetate kinase (ACKr), EC 2.7.2.15
   Acetate + ATP ⇌ Acetyl phosphate + ADP  (cytosol)
   Genes: WP_004636739.1

4. Pyruvate formate lyase (PFL), EC 2.3.1.54
   Coenzyme A + Pyruvate → Acetyl-CoA + Formate  (cytosol)
   Genes: WP_040376971.1

Genes: WP_004636964.1, WP_004636739.1, WP_040376971.1, pta